One subsystem of 459472.19 (emmamglass/ProbioticsAndWomensHealth), a genome-scale metabolic model of Planococcus glaciei: 3 reactions and 2 genes.
The model file names no subsystems; reactions are grouped by the subsystem or pathway that their identifiers have in BiGG, VMH, KEGG or MetaCyc, so a group may be only a fragment of its pathway.
Identifiers like pdg:BCM40_13875 are KEGG genes, often of other species, which seem to stand in for this genome's matching genes.

1. rxn07689, EC 2.3.1.16
   (+)-7-Isojasmonic acid CoA + Acetyl-CoA <=> 3-Oxo-OPC4-CoA + CoA  (cytosol)
   Genes: pdg:BCM40_13875 or pana:BBH88_15420

2. rxn07681, EC 2.3.1.16
   OPC6-CoA + Acetyl-CoA <=> 3-Oxo-OPC8-CoA + CoA  (cytosol)
   Genes: pdg:BCM40_13875 or pana:BBH88_15420

3. rxn07685, EC 2.3.1.16
   OPC4-CoA + Acetyl-CoA <=> 3-Oxo-OPC6-CoA + CoA  (cytosol)
   Genes: pdg:BCM40_13875 or pana:BBH88_15420

Subsystem: alpha-Linolenic acid metabolism